One subsystem of filtered-Reactions.tbl (DriesClose/Validation-PaRMMoSaHN), a genome-scale metabolic model of an organism or community that the file does not name: 28 reactions and 5 genes.

1. Adenosine 5'-monophosphate phosphohydrolase, EC 3.1.3.5
   H2O + AMP -> Phosphate + Adenosine  (cytosol)
   Genes: HFBJIN_05475

2. Adenosine:phosphate alpha-D-ribosyltransferase, EC 2.4.2.1
   Phosphate + Adenosine <-> Adenine + Ribose 1-phosphate  (cytosol)
   Genes: HFBJIN_16220 or HFBJIN_21045

3. Deoxyadenosine:orthophosphate ribosyltransferase, EC 2.4.2.1
   Phosphate + Deoxyadenosine <-> Adenine + deoxyribose-1-phosphate  (cytosol)
   Genes: HFBJIN_16220 or HFBJIN_21045

4. Deoxyguanosine:orthophosphate ribosyltransferase, EC 2.4.2.1
   Phosphate + Deoxyguanosine <-> Guanine + deoxyribose-1-phosphate  (cytosol)
   Genes: HFBJIN_16220 or HFBJIN_21045

5. guanosine:phosphate alpha-D-ribosyltransferase, EC 2.4.2.1
   Phosphate + Guanosine <-> Ribose 1-phosphate + Guanine  (cytosol)
   Genes: HFBJIN_16220 or HFBJIN_21045

6. inosine:phosphate alpha-D-ribosyltransferase, EC 2.4.2.1
   Phosphate + Inosine <-> Ribose 1-phosphate + HYXN  (cytosol)
   Genes: HFBJIN_16220 or HFBJIN_21045

7. hypoxanthine:NAD+ oxidoreductase, EC 1.17.1.4, 1.1.1.204
   H2O + NAD + HYXN <-> H+ + NADH + XAN  (cytosol)
   Genes: HFBJIN_10310 or HFBJIN_10325

8. xanthine:NAD+ oxidoreductase, EC 1.17.1.4, 1.1.1.204
   H2O + NAD + XAN <-> H+ + NADH + Urate  (cytosol)
   Genes: HFBJIN_10310 or HFBJIN_10325

9. Deoxyinosine:orthophosphate ribosyltransferase, EC 2.4.2.1
   Phosphate + Deoxyinosine <-> HYXN + deoxyribose-1-phosphate  (cytosol)
   Genes: HFBJIN_16220 or HFBJIN_21045

10. deoxyuridine:orthophosphate 2-deoxy-D-ribosyltransferase, EC 2.4.2.1
   Phosphate + Deoxyuridine <-> Uracil + deoxyribose-1-phosphate  (cytosol)
   Genes: HFBJIN_16220 or HFBJIN_21045

11. purine-nucleoside:phosphate ribosyltransferase, EC 2.4.2.1
   Phosphate + Nebularine <-> Ribose 1-phosphate + Purine  (cytosol)
   Genes: HFBJIN_16220 or HFBJIN_21045

12. Cytidine-5'-monophosphate phosphohydrolase, EC 3.1.3.5
   H2O + CMP -> Phosphate + Cytidine  (cytosol)
   Genes: HFBJIN_05475

13. Uridine 5'-monophosphate phosphohydrolase, EC 3.1.3.5
   H2O + UMP -> Phosphate + Uridine  (cytosol)
   Genes: HFBJIN_05475

14. Inosine 5'-monophosphate phosphohydrolase, EC 3.1.3.5
   H2O + IMP -> Phosphate + Inosine  (cytosol)
   Genes: HFBJIN_05475

15. Guanosine 5'-monophosphate phosphohydrolase, EC 3.1.3.5
   H2O + GMP -> Phosphate + Guanosine  (cytosol)
   Genes: HFBJIN_05475

16. Thymidylate 5'-phosphohydrolase, EC 3.1.3.5
   H2O + dTMP -> Phosphate + Thymidine  (cytosol)
   Genes: HFBJIN_05475

17. 2'-Deoxycytidine 5'-monophosphate phosphohydrolase, EC 3.1.3.5
   H2O + dCMP -> Phosphate + Deoxycytidine  (cytosol)
   Genes: HFBJIN_05475

18. 2'-Deoxyguanosine 5'-monophosphate phosphohydrolase, EC 3.1.3.5
   H2O + dGMP -> Phosphate + Deoxyguanosine  (cytosol)
   Genes: HFBJIN_05475

19. 2'-Deoxyadenosine 5'-monophosphate phosphohydrolase, EC 3.1.3.5
   H2O + dAMP -> Phosphate + Deoxyadenosine  (cytosol)
   Genes: HFBJIN_05475

20. 2'-Deoxyuridine 5'-monophosphate phosphohydrolase, EC 3.1.3.5
   H2O + dUMP -> Phosphate + Deoxyuridine  (cytosol)
   Genes: HFBJIN_05475

21. Nicotinamide ribonucleotide phosphohydrolase, EC 3.1.3.5
   H2O + Nicotinamide ribonucleotide -> Phosphate + N-Ribosylnicotinamide  (cytosol)
   Genes: HFBJIN_05475

22. N-Ribosylnicotinamide:orthophosphate ribosyltransferase, EC 2.4.2.1
   Phosphate + N-Ribosylnicotinamide -> H+ + Ribose 1-phosphate + Nicotinamide  (cytosol)
   Genes: HFBJIN_16220 or HFBJIN_21045

23. Xanthosine 5'-phosphate phosphohydrolase, EC 3.1.3.5
   H2O + XMP -> Phosphate + Xanthosine  (cytosol)
   Genes: HFBJIN_05475

24. Xanthosine:orthophosphate ribosyltransferase, EC 2.4.2.1
   Phosphate + Xanthosine -> Ribose 1-phosphate + XAN  (cytosol)
   Genes: HFBJIN_16220 or HFBJIN_21045

25. Nicotinate D-ribonucleotide phosphohydrolase, EC 3.1.3.5
   H2O + Nicotinate ribonucleotide -> Phosphate + Nicotinate D-ribonucleoside  (cytosol)
   Genes: HFBJIN_05475

26. Nicotinate D-ribonucleoside:orthophosphate ribosyltransferase, EC 2.4.2.1
   Phosphate + Nicotinate D-ribonucleoside -> H+ + Ribose 1-phosphate + Niacin  (cytosol)
   Genes: HFBJIN_16220 or HFBJIN_21045

27. 5'-ribonucleotide phosphohydrolase, EC 3.1.3.5
   H2O + 5'-Ribonucleotide -> Phosphate + H+ + Ribonucleoside  (cytosol)
   Genes: HFBJIN_05475

28. 5'-nucleotidase (dIMP), EC 3.1.3.5
   H2O + dIMP -> Phosphate + Deoxyinosine  (cytosol)
   Genes: HFBJIN_05475

Subsystem: inosine 5'-phosphate degradation